One subsystem of KBase model GCF_000210915.2, a genome-scale metabolic model of Halobacteriovorax marinus SJ: 8 reactions and 4 genes.
The model file names no subsystems; reactions are grouped by the subsystem or pathway that their identifiers have in BiGG, VMH, KEGG or MetaCyc, so a group may be only a fragment of its pathway.

reaction | equation | compartment | EC | gene rule | PMID
5-methyltetrahydrofolate:NADP+ oxidoreductase | NADP + 5-Methyltetrahydrofolate <-> NADPH + H+ + 5-10-Methylenetetrahydrofolate | cytosol | 1.5.1.20 | BMS_RS01540 | -
5,10-methylenetetrahydrofolate:NADP+ oxidoreductase | NADP + 5-10-Methylenetetrahydrofolate <-> NADPH + 5-10-Methenyltetrahydrofolate | cytosol | 1.5.1.5 | BMS_RS15960 | -
5,10-Methenyltetrahydrofolate 5-hydrolase(decyclizing) | H2O + 5-10-Methenyltetrahydrofolate <-> H+ + 10-Formyltetrahydrofolate | cytosol | 3.5.4.9 | BMS_RS15960 | -
5-Formiminotetrahydrofolate ammonia-lyase (cyclizing) | NH3 + 5-10-Methenyltetrahydrofolate -> 2 H+ + 5-Formiminotetrahydrofolate | cytosol | 4.3.1.4 | - | -
5-methyltetrahydrofolate:NAD+ oxidoreductase | NAD + 5-Methyltetrahydrofolate <-> NADH + H+ + 5-10-Methylenetetrahydrofolate | cytosol | 1.5.1.20 | BMS_RS01540 | -
5-Formyltetrahydrofolate cyclo-ligase (ADP-forming) | ATP + 5-Formyltetrahydrofolate -> ADP + Phosphate + 5-10-Methenyltetrahydrofolate | cytosol | 6.3.3.2 | BMS_RS17225 | -
5,6,7,8-Tetrahydrofolate:NADP+ oxidoreductase | NADP + Tetrahydrofolate <-> NADPH + H+ + Dihydrofolate | cytosol | 1.5.1.3 | BMS_RS08005 | -
Dihydrofolate:NADP+ oxidoreductase | NADP + Dihydrofolate <-> NADPH + H+ + Folate | cytosol | 1.5.1.3 | BMS_RS08005 | -

Genes: BMS_RS01540, BMS_RS15960, BMS_RS17225, BMS_RS08005

Subsystem: One carbon pool by folate